Nitrotoluene degradation in Clostridium cellulovorans (strain ATCC 35296 / DSM 3052 / OCM 3 / 743B)
Subsystem of Path2Models BMID000000141134, a genome-scale metabolic model of Clostridium cellulovorans (strain ATCC 35296 / DSM 3052 / OCM 3 / 743B). It holds 1 reaction and 7 genes.
The model assigns no subsystems; reactions are grouped by the KEGG pathway of their KEGG reaction, so a group may be only a fragment of its pathway. Arrows are two-way because the pipeline did not curate directions.

1. R08034 (MNXR17778_i), EC 1.12.7.2, 1.12.99.6, 1.2.7.1, 1.2.7.4, 1.2.99.2, 2.1.1.245
   2,4-Diamino-6-nitrotoluene ⇌ 2,4-Diamino-6-hydroxylaminotoluene  (intracellular)
   Genes: Clocel_0365 or Clocel_1516 or Clocel_2586 or Clocel_2587 or Clocel_4231 or Clocel_1155 or Clocel_1156
   KEGG R08034

Genes: Clocel_0365, Clocel_1516, Clocel_2586, Clocel_2587, Clocel_4231, Clocel_1155, Clocel_1156